One carbon pool by folate in an organism or community that the file does not name
Subsystem of M2_S150.asm1 (Gibbons-Lab/2023_cdiff_venturelli), a genome-scale metabolic model of an organism or community that the file does not name. It holds 3 reactions and 3 genes.
The model file names no subsystems; reactions are grouped by the subsystem or pathway that their identifiers have in BiGG, VMH, KEGG or MetaCyc, so a group may be only a fragment of its pathway.

- N1-(5-Phospho-D-ribosyl)glycinamide + H2O + 5,10-Methenyltetrahydrofolate => N2-Formyl-N1-(5-phospho-D-ribosyl)glycinamide + 2 H+ + 5,6,7,8-Tetrahydrofolate in the cytosol. FGFT_1, encoded by M2_S150_k141_75_102.
- S Aminomethyldihydrolipoylprotein CH6NS2X + 5,6,7,8-Tetrahydrofolate => Dihydrolipolprotein H2S2X + 5,10-Methylenetetrahydrofolate + Ammonium in the cytosol. Glycine cleavage complex (EC 2.1.2.10), encoded by M2_S150_k141_121_71.
- Reduced ferredoxin + 3 H+ + 5,10-Methylenetetrahydrofolate => 5-Methyltetrahydrofolate + Oxidized ferredoxin in the cytosol. MRF, encoded by M2_S150_k141_100_87.